Tyrosine metabolism - Burkholderia thailandensis 2003015869
KEGG pathway btha00350
Organism: Burkholderia thailandensis 2003015869 (Prokaryotes > Bacteria > Betaproteobacteria > Burkholderia)
The steps and any description are KEGG's general ones. This genome's genes are matched to them by orthology.
Class: Metabolism > Amino acid metabolism

## Tyrosine degradation, tyrosine => homogentisate (module M00044, complete in this genome)
1. L-Tyrosine <=> 3-(4-Hydroxyphenyl)pyruvate. L-Tyrosine + 2-Oxoglutarate <=> 3-(4-Hydroxyphenyl)pyruvate + L-Glutamate (R00734, EC 2.6.1.57, 2.6.1.9). Catalysed by histidinol-phosphate aminotransferase: DR62_1665, DR62_896; aromatic-amino-acid transaminase: DR62_4040, DR62_4551, DR62_4798.
2. 3-(4-Hydroxyphenyl)pyruvate => Homogentisate. 3-(4-Hydroxyphenyl)pyruvate + Oxygen <=> Homogentisate + CO2 (R02521, EC 1.13.11.27). Catalysed by 4-hydroxyphenylpyruvate dioxygenase: DR62_1013, DR62_3743.
3. Homogentisate => 4-Maleylacetoacetate. Homogentisate + Oxygen <=> 4-Maleylacetoacetate (R02519, EC 1.13.11.5). Catalysed by homogentisate 1,2-dioxygenase: DR62_464.
4. 4-Maleylacetoacetate <=> 4-Fumarylacetoacetate (R03181, EC 5.2.1.2). Catalysed by maleylacetoacetate isomerase: DR62_1660.
5. 4-Fumarylacetoacetate => Acetoacetate + Fumarate. Acetoacetate + Fumarate <=> 4-Fumarylacetoacetate + H2O (R01364, EC 3.7.1.2). Catalysed by fumarylacetoacetase: DR62_463; fumarylacetoacetate (FAA) hydrolase: DR62_1556.

## Homoprotocatechuate degradation, homoprotocatechuate => 2-oxohept-3-enedioate (module M00533, complete in this genome)
1. 3,4-Dihydroxyphenylacetate <=> 2-Hydroxy-5-carboxymethylmuconate semialdehyde. 3,4-Dihydroxyphenylacetate + Oxygen <=> 2-Hydroxy-5-carboxymethylmuconate semialdehyde (R03303, EC 1.13.11.15). Catalysed by 3,4-dihydroxyphenylacetate 2,3-dioxygenase: DR62_4180.
2. 2-Hydroxy-5-carboxymethylmuconate semialdehyde <=> 5-Carboxymethyl-2-hydroxymuconate. 2-Hydroxy-5-carboxymethylmuconate semialdehyde + NAD+ + H2O <=> 5-Carboxymethyl-2-hydroxymuconate + NADH + H+ (R04418, EC 1.2.1.60). Catalysed by 5-carboxymethyl-2-hydroxymuconic-semialdehyde dehydrogenase: DR62_4181.
3. 5-Carboxymethyl-2-hydroxymuconate <=> 5-Carboxy-2-oxohept-3-enedioate (R04379, EC 5.3.3.10). Catalysed by 5-carboxymethyl-2-hydroxymuconate isomerase: DR62_4179.
4. 5-Carboxy-2-oxohept-3-enedioate => 2-Hydroxyhepta-2,4-dienedioate. 5-Carboxy-2-oxohept-3-enedioate <=> 2-Hydroxyhepta-2,4-dienedioate + CO2 (R04380, EC 4.1.1.68). Catalysed by 5-oxopent-3-ene-1,2,5-tricarboxylate decarboxylase / 2-hydroxyhepta-2,4-diene-1,7-dioate isomerase: DR62_4182, DR62_4183.
5. 2-Hydroxyhepta-2,4-dienedioate <=> 2-Oxohept-3-enedioate. 2-Oxohept-3-enedioate <=> 2-Hydroxyhepta-2,4-dienedioate (R04134, EC 5.3.3.-). Catalysed by 5-oxopent-3-ene-1,2,5-tricarboxylate decarboxylase / 2-hydroxyhepta-2,4-diene-1,7-dioate isomerase: DR62_4182, DR62_4183.

## Further reactions
- L-Tyrosine => 3,4-Dihydroxy-L-phenylalanine. L-Tyrosine + Oxygen <=> 3,4-Dihydroxy-L-phenylalanine + H2O (R00731, EC 1.14.18.1). Catalysed by tyrosinase: DR62_5606.
- 3,4-Dihydroxyphenylacetaldehyde => 3,4-Dihydroxyphenylacetate. 3,4-Dihydroxyphenylacetaldehyde + NAD+ + H2O <=> 3,4-Dihydroxyphenylacetate + NADH + H+ (R03300, EC 1.2.1.39). Catalysed by phenylacetaldehyde dehydrogenase: DR62_1239, DR62_3987, DR62_5248.
- 5,6-Dihydroxyindole => Indole-5,6-quinone. 2 5,6-Dihydroxyindole + Oxygen <=> 2 Indole-5,6-quinone + 2 H2O (R04884, EC 1.14.18.1). Catalysed by tyrosinase: DR62_5606.
- 4-Hydroxyphenylacetaldehyde <=> 4-Hydroxyphenylacetate. 4-Hydroxyphenylacetaldehyde + NAD+ + H2O <=> 4-Hydroxyphenylacetate + NADH + H+ (R02695, EC 1.2.1.39). Catalysed by phenylacetaldehyde dehydrogenase: DR62_1239, DR62_3987, DR62_5248.
- 3-Fumarylpyruvate => Pyruvate + Fumarate. 3-Fumarylpyruvate + H2O <=> Fumarate + Pyruvate (R01085, EC 3.7.1.20). Catalysed by fumarylpyruvate hydrolase: DR62_3617.
- 4-Hydroxyphenylacetate => 3,4-Dihydroxyphenylacetate. 4-Hydroxyphenylacetate + Oxygen + NADH + H+ <=> 3,4-Dihydroxyphenylacetate + NAD+ + H2O (R02698, EC 1.14.14.9). Catalysed by flavin reductase (NADH): DR62_5234.
- L-Tyrosine => Dopaquinone. 3,4-Dihydroxy-L-phenylalanine + L-Tyrosine + Oxygen <=> Dopaquinone + 3,4-Dihydroxy-L-phenylalanine + H2O (R02078, EC 1.14.18.1). Catalysed by tyrosinase: DR62_5606.
- 2-Hydroxyhepta-2,4-dienedioate => 2,4-Dihydroxyhept-2-enedioate. 2-Hydroxyhepta-2,4-dienedioate + H2O <=> 2,4-Dihydroxyhept-2-enedioate (R06897, EC 4.2.1.-). Catalysed by 2-oxo-hept-3-ene-1,7-dioate hydratase: DR62_4178.
- 2,4-Dihydroxyhept-2-enedioate => Succinate semialdehyde. Succinate semialdehyde + Pyruvate <=> 2,4-Dihydroxyhept-2-enedioate (R01647, EC 4.1.2.52). Catalysed by 4-hydroxy-2-oxoheptanedioate aldolase: DR62_4177.
- Succinate semialdehyde => Succinate. Succinate semialdehyde + NAD+ + H2O <=> Succinate + NADH + H+ (R00713, EC 1.2.1.16). Catalysed by succinate-semialdehyde dehydrogenase / glutarate-semialdehyde dehydrogenase: gabD (DR62_4638).
- Succinate semialdehyde => Succinate. Succinate semialdehyde + NADP+ + H2O <=> Succinate + NADPH + H+ (R00714, EC 1.2.1.16, 1.2.1.79). Catalysed by succinate-semialdehyde dehydrogenase / glutarate-semialdehyde dehydrogenase: gabD.
- 2-Oxohept-3-enedioate => 2,4-Dihydroxyhept-2-enedioate. 2-Oxohept-3-enedioate + H2O <=> 2,4-Dihydroxyhept-2-enedioate (R04132, EC 4.2.1.-). Catalysed by 2-oxo-hept-3-ene-1,7-dioate hydratase: DR62_4178.
- 3-Hydroxyphenylacetate => 3,4-Dihydroxyphenylacetate. 3-Hydroxyphenylacetate + Oxygen + NADH + H+ <=> 3,4-Dihydroxyphenylacetate + NAD+ + H2O (R03299, EC 1.14.14.9). Catalysed by flavin reductase (NADH): DR62_5234.
- 3,4-Dihydroxyphenylethyleneglycol <=> 3,4-Dihydroxymandelaldehyde. 3,4-Dihydroxyphenylethyleneglycol + NAD+ <=> 3,4-Dihydroxymandelaldehyde + NADH + H+ (R04880, EC 1.1.1.1). Catalysed by S-(hydroxymethyl)glutathione dehydrogenase / alcohol dehydrogenase: DR62_1881; alcohol dehydrogenase, propanol-preferring: DR62_5341, DR62_5370; alcohol dehydrogenase: DR62_2905.

## Modules complete in this genome
- Tyrosine degradation, tyrosine => homogentisate (M00044)
- Homoprotocatechuate degradation, homoprotocatechuate => 2-oxohept-3-enedioate (M00533)
